KBase model GCF_000784965.1: Carotenoid biosynthesis
Organism: Pantoea sp. PSNIH2
3 reactions and 1 gene.
The model file names no subsystems; reactions are grouped by the subsystem or pathway that their identifiers have in BiGG, VMH, KEGG or MetaCyc, so a group may be only a fragment of its pathway.

1. Geranylgeranyl-diphosphate:geranylgeranyl-diphosphate geranylgeranyltransferase, EC 2.5.1.32, 2.5.1.99
   2 Geranylgeranyl diphosphate -> PPi + H+ + Prephytoene diphosphate  (cytosol)
   Genes: PSNIH2_RS15465

2. prephytoene diphosphate:geranylgeranyl-diphosphate geranylgeranyltransferase, EC 2.5.1.32
   Prephytoene diphosphate -> PPi + H+ + 15-cis-Phytoene  (cytosol)
   Genes: PSNIH2_RS15465

3. prephytoene diphosphate:geranylgeranyl-diphosphate geranylgeranyltransferase, EC 2.5.1.32
   Prephytoene diphosphate -> PPi + H+ + Phytoene  (cytosol)
   Genes: PSNIH2_RS15465